D-arabinose degradation I in an organism or community that the file does not name
Subsystem of output_pathwaytools_IAI1 (PaulineGHG/aucomana), a genome-scale metabolic model of an organism or community that the file does not name. It holds 3 reactions and 3 genes.

1. L-fucose isomerase (DARABISOM-RXN)
   D-Arabinose ⇌ D-ribulose  (cytosol)
   Genes: ECIAI1_2912

2. L-fuculokinase (DARABKIN-RXN)
   D-ribulose + ATP → H+ + D-ribulose 1-phosphate + ADP  (cytosol)
   Genes: ECIAI1_2913

3. L-fuculose-1-phosphate aldolase (DARABALDOL-RXN)
   D-ribulose 1-phosphate → glycolaldehyde + glycerone phosphate  (cytosol)
   Genes: ECIAI1_2910

Genes: ECIAI1_2910, ECIAI1_2912, ECIAI1_2913